# Microbial metabolism in diverse environments - Girardinichthys multiradiatus (darkedged splitfin) (part 2 of 2)
KEGG pathway gmu01120
Organism: Girardinichthys multiradiatus (darkedged splitfin) (Eukaryotes > Animals > Fishes > other Teleostei)
Genes are placed on KEGG's reference pathway by orthology. The organism may not use every step.

[Further reactions]
2-Oxoglutarate <=> Succinyl-CoA. 2-Oxoglutarate + CoA + NAD+ <=> Succinyl-CoA + CO2 + NADH + H+ (R08549, EC 1.2.1.105). Catalysed by 2-oxoglutarate dehydrogenase E1 component: ogdhb (124872460), ogdha (124877860); dihydrolipoyl dehydrogenase: dldh; 2-oxoglutarate dehydrogenase E2 component (dihydrolipoamide succinyltransferase): dlst (124855186).
L-Glutamate <=> 4-Aminobutanoate. L-Glutamate <=> 4-Aminobutanoate + CO2 (R00261, EC 4.1.1.15). Catalysed by glutamate decarboxylase: gad2 (124857954), 124870115, gad1a (124871176).
4-Aminobutanoate <=> Succinate semialdehyde. 4-Aminobutanoate + 2-Oxoglutarate <=> Succinate semialdehyde + L-Glutamate (R01648, EC 2.6.1.19). Catalysed by 4-aminobutyrate aminotransferase / (S)-3-amino-2-methylpropionate transaminase: 124862668, 124864637.
L-Glutamate <=> L-Glutamyl-tRNA(Glu). tRNA(Glu) + L-Glutamate + ATP <=> L-Glutamyl-tRNA(Glu) + Diphosphate + AMP (R05578, EC 6.1.1.17). Catalysed by glutamyl-tRNA synthetase: ears2 (124867894); bifunctional glutamyl/prolyl-tRNA synthetase: eprs1 (124867150).
5-Aminolevulinate <=> Porphobilinogen. 2 5-Aminolevulinate <=> Porphobilinogen + 2 H2O (R00036, EC 4.2.1.24). Catalysed by porphobilinogen synthase: alad (124872539).
Porphobilinogen <=> Hydroxymethylbilane. 4 Porphobilinogen + H2O <=> Hydroxymethylbilane + 4 Ammonia (R00084, EC 2.5.1.61). Catalysed by hydroxymethylbilane synthase: 124884487.
Hydroxymethylbilane <=> Uroporphyrinogen III. Hydroxymethylbilane <=> Uroporphyrinogen III + H2O (R03165, EC 4.2.1.75). Catalysed by uroporphyrinogen-III synthase: uros (124875745).
Isocitrate <=> 2-Oxoglutarate. Isocitrate + NAD+ <=> 2-Oxoglutarate + CO2 + NADH + H+ (R00709, EC 1.1.1.41). Catalysed by isocitrate dehydrogenase (NAD+): idh3a (124855638), idh3b (124856931), idh3g (124866152), 124867569.
3-Phospho-D-glycerate <=> 3-Phosphonooxypyruvate. 3-Phospho-D-glycerate + NAD+ <=> 3-Phosphonooxypyruvate + NADH + H+ (R01513, EC 1.1.1.95). Catalysed by D-3-phosphoglycerate dehydrogenase / 2-oxoglutarate reductase: phgdh (124871181).
D-Ribose 5-phosphate <=> 5-Phospho-alpha-D-ribose 1-diphosphate. ATP + D-Ribose 5-phosphate <=> AMP + 5-Phospho-alpha-D-ribose 1-diphosphate (R01049, EC 2.7.6.1). Catalysed by ribose-phosphate pyrophosphokinase: prps1b (124859805), 124861610.
L-2-Aminoadipate 6-semialdehyde <=> L-2-Aminoadipate. L-2-Aminoadipate 6-semialdehyde + NAD+ + H2O <=> L-2-Aminoadipate + NADH + H+ (R03102, EC 1.2.1.31). Catalysed by aldehyde dehydrogenase family 7 member A1: aldh7a1.
L-2-Aminoadipate 6-semialdehyde <=> L-2-Aminoadipate. L-2-Aminoadipate 6-semialdehyde + NADP+ + H2O <=> L-2-Aminoadipate + NADPH + H+ (R03103, EC 1.2.1.31). Catalysed by aldehyde dehydrogenase family 7 member A1: aldh7a1.
L-Serine <=> 5,10-Methylenetetrahydromethanopterin. L-Serine + 5,6,7,8-Tetrahydromethanopterin <=> 5,10-Methylenetetrahydromethanopterin + Glycine + H2O (R09099, EC 2.1.2.1). Catalysed by glycine hydroxymethyltransferase: shmt2, 124862514, 124864501, 124864838, 124876981.
2-Phospho-D-glycerate <=> 3-Phospho-D-glycerate (R01518, EC 5.4.2.11). Catalysed by 2,3-bisphosphoglycerate-dependent phosphoglycerate mutase: 124858648, pgam1b (124868560), pgam2 (124873159); bisphosphoglycerate/phosphoglycerate mutase: bpgm (124879263).
alpha-D-Glucose 6-phosphate <=> beta-D-Fructose 6-phosphate (R02740, EC 5.3.1.9). Catalysed by glucose-6-phosphate isomerase: gpia, gpib.
Homogentisate <=> 4-Maleylacetoacetate. Homogentisate + Oxygen <=> 4-Maleylacetoacetate (R02519, EC 1.13.11.5). Catalysed by homogentisate 1,2-dioxygenase: hgd (124857830).
4-Maleylacetoacetate <=> 4-Fumarylacetoacetate (R03181, EC 5.2.1.2). Catalysed by maleylacetoacetate isomerase: gstz1 (124855891).
3-Fumarylpyruvate <=> Fumarate + Pyruvate. 3-Fumarylpyruvate + H2O <=> Fumarate + Pyruvate (R01085, EC 3.7.1.5). Catalysed by acylpyruvate hydrolase: 124862717, 124864390.
Gentisate aldehyde <=> 2,5-Dihydroxybenzoate. 2,5-Dihydroxybenzoate + Hydrogen peroxide <=> Gentisate aldehyde + Oxygen + H2O (R02657, EC 1.2.3.1). Catalysed by aldehyde oxidase: aox6 (124861890).
S-(Hydroxymethyl)glutathione <=> S-Formylglutathione. S-(Hydroxymethyl)glutathione + NAD+ <=> S-Formylglutathione + NADH + H+ (R06983, EC 1.1.1.284). Catalysed by S-(hydroxymethyl)glutathione dehydrogenase / alcohol dehydrogenase: 124859784, adh5 (124859785), 124884944, 124884994, 124885051.
S-Formylglutathione <=> Formate. S-Formylglutathione + H2O <=> Formate + Glutathione (R00527, EC 3.1.2.12). Catalysed by S-formylglutathione hydrolase: esd (124871279).
5-Methyltetrahydrofolate <=> 5,10-Methylenetetrahydrofolate. 5-Methyltetrahydrofolate + NADP+ <=> 5,10-Methylenetetrahydrofolate + NADPH + H+ (R01224, EC 1.5.1.53). Catalysed by methylenetetrahydrofolate reductase (NADPH): mthfr (124872528).
D-Gluconic acid <=> 6-Phospho-D-gluconate. ATP + D-Gluconic acid <=> ADP + 6-Phospho-D-gluconate (R01737, EC 2.7.1.12). Catalysed by gluconokinase: 124878450.
Xanthine <=> Urate. Xanthine + NAD+ + H2O <=> Urate + NADH + H+ (R02103, EC 1.17.1.4). Catalysed by xanthine dehydrogenase/oxidase: xdh (124861394).
Urate <=> 5-Hydroxyisourate. Urate + Oxygen + H2O <=> 5-Hydroxyisourate + Hydrogen peroxide (R02106, EC 1.7.3.3). Catalysed by urate oxidase: uox (124873961).
5-Hydroxyisourate <=> 5-Hydroxy-2-oxo-4-ureido-2,5-dihydro-1H-imidazole-5-carboxylate. 5-Hydroxyisourate + H2O <=> 5-Hydroxy-2-oxo-4-ureido-2,5-dihydro-1H-imidazole-5-carboxylate (R06601, EC 3.5.2.17). Catalysed by 5-hydroxyisourate hydrolase: 124858097, 124867103, 124867104.
(S)-Allantoin <=> Allantoate. (S)-Allantoin + H2O <=> Allantoate (R02425, EC 3.5.2.5). Catalysed by allantoinase: zgc:103559 (124873481).
Allantoate <=> (S)-Ureidoglycolate + Urea. Allantoate + H2O <=> (S)-Ureidoglycolate + Urea (R02422, EC 3.5.3.4). Catalysed by allantoicase: allc (124881744).
Ammonia <=> L-Glutamine. ATP + L-Glutamate + Ammonia <=> ADP + Orthophosphate + L-Glutamine (R00253, EC 6.3.1.2). Catalysed by glutamine synthetase: glula (124870521), 124872017, glulb (124873359).
1,3,7-Trimethyluric acid <=> 3,6,8-Trimethylallantoin. 1,3,7-Trimethyluric acid + Oxygen + 2 H2O <=> 3,6,8-Trimethylallantoin + CO2 + Hydrogen peroxide (R07981, EC 1.7.3.3). Catalysed by urate oxidase: uox.
3'-Phosphoadenylyl sulfate <=> Adenylyl sulfate. 3'-Phosphoadenylyl sulfate + H2O <=> Adenylyl sulfate + Orthophosphate (R00508, EC 3.1.3.7). Catalysed by 3'(2'), 5'-bisphosphate nucleotidase: bpnt1 (124881792); Golgi-resident PAP phosphatase: bpnt2 (124869830).
Sulfite <=> Sulfate. Sulfite + Oxygen + H2O <=> Sulfate + Hydrogen peroxide (R00533, EC 1.8.3.1). Catalysed by sulfite oxidase: suox (124857444).
Hydrogen sulfide <=> S-Sulfanylglutathione. Hydrogen sulfide + Glutathione + Quinone <=> S-Sulfanylglutathione + Hydroquinone (R11929, EC 1.8.5.8). Catalysed by eukaryotic sulfide quinone oxidoreductase: sqor (124860329).
S-Sulfanylglutathione <=> Sulfite. S-Sulfanylglutathione + Oxygen + H2O <=> Glutathione + Sulfite (R08678, EC 1.13.11.18). Catalysed by sulfur dioxygenase: ethe1 (124865946), 124866340.
Methanethiol <=> Hydrogen sulfide. Methanethiol + Oxygen + H2O <=> Hydrogen sulfide + Formaldehyde + Hydrogen peroxide (R01851, EC 1.8.3.4). Catalysed by methanethiol oxidase: selenbp1 (124865744).
Thiosulfate <=> Sulfite. Thiosulfate + Cyanide ion <=> Sulfite + Thiocyanate (R01931, EC 2.8.1.1). Catalysed by thiosulfate/3-mercaptopyruvate sulfurtransferase: 124862294, 124863718, 124869114.
Carbamoyl phosphate <=> Ammonia + CO2. 2 ATP + Ammonia + CO2 + H2O <=> 2 ADP + Orthophosphate + Carbamoyl phosphate (R00149, EC 6.3.4.16). Catalysed by carbamoyl-phosphate synthase (ammonia): cps1 (124871823).
D-Glucose 1-phosphate <=> UDP-glucose. UTP + D-Glucose 1-phosphate <=> Diphosphate + UDP-glucose (R00289, EC 2.7.7.9). Catalysed by UTP--glucose-1-phosphate uridylyltransferase: ugp2b (124859131), 124868428.
UDP-glucose <=> UDP-glucuronate. UDP-glucose + H2O + 2 NAD+ <=> UDP-glucuronate + 2 NADH + 2 H+ (R00286, EC 1.1.1.22). Catalysed by UDPglucose 6-dehydrogenase: ugdh (124868516).
O-Phospho-L-serine <=> L-Serine. O-Phospho-L-serine + H2O <=> L-Serine + Orthophosphate (R00582, EC 3.1.3.3). Catalysed by phosphoserine phosphatase: psph (124884132).
Ethanol <=> Acetaldehyde. Ethanol + NADP+ <=> Acetaldehyde + NADPH + H+ (R00746, EC 1.1.1.2). Catalysed by alcohol dehydrogenase (NADP+): akr1a1b (124874057), akr1a1a (124877673).
Ethanol <=> Acetaldehyde. Ethanol + NAD+ <=> Acetaldehyde + NADH + H+ (R00754, EC 1.1.1.1). Catalysed by S-(hydroxymethyl)glutathione dehydrogenase / alcohol dehydrogenase: 124859784, adh5, 124884944, 124884994, 124885051.
D-Fructose <=> D-Fructose 1-phosphate. ATP + D-Fructose <=> ADP + D-Fructose 1-phosphate (R00866, EC 2.7.1.3). Catalysed by ketohexokinase: khk (124856934).
D-Fructose 1-phosphate <=> Glycerone phosphate. D-Fructose 1-phosphate <=> Glycerone phosphate + D-Glyceraldehyde (R02568, EC 4.1.2.13). Catalysed by fructose-bisphosphate aldolase, class I: aldob, aldoab, aldocb, aldoca.
alpha-D-Glucose <=> beta-D-Glucose (R01602, EC 5.1.3.3). Catalysed by aldose 1-epimerase: galm (124858791).
D-Glucono-1,5-lactone <=> D-Gluconic acid. D-Glucono-1,5-lactone + H2O <=> D-Gluconic acid (R01519, EC 3.1.1.17). Catalysed by gluconolactonase: rgn (124861380).
beta-D-Glucose <=> beta-D-Glucose 6-phosphate. ATP + beta-D-Glucose <=> ADP + beta-D-Glucose 6-phosphate (R01600, EC 2.7.1.1, 2.7.1.2). Catalysed by hexokinase: 124866714, 124866715, 124868311, 124875821, hk2 (124877936); glucokinase: gck (124878136).
beta-D-Glucose <=> beta-D-Glucose 6-phosphate. beta-D-Glucose + ADP <=> beta-D-Glucose 6-phosphate + AMP (R09086, EC 2.7.1.147). Catalysed by ADP-dependent glucokinase: adpgk2 (124866810), 124866865, adpgk (124883421).
alpha-D-Glucose <=> alpha-D-Glucose 6-phosphate. ATP + alpha-D-Glucose <=> ADP + alpha-D-Glucose 6-phosphate (R01786, EC 2.7.1.1, 2.7.1.2). Catalysed by hexokinase: 124866714, 124866715, 124868311, 124875821, hk2; glucokinase: gck.
alpha-D-Glucose <=> alpha-D-Glucose 6-phosphate. alpha-D-Glucose + ADP <=> alpha-D-Glucose 6-phosphate + AMP (R09085, EC 2.7.1.147). Catalysed by ADP-dependent glucokinase: adpgk2, 124866865, adpgk.
D-Glucose 1-phosphate <=> alpha-D-Glucose 6-phosphate (R00959, EC 5.4.2.2). Catalysed by phosphoglucomutase: 124869570, pgm1 (124874389); phosphoglucomutase / phosphopentomutase: pgm2 (124869028).
Butanoyl-CoA <=> Crotonoyl-CoA. Butanoyl-CoA + FAD <=> FADH2 + Crotonoyl-CoA (R01175, EC 1.3.8.1). Catalysed by butyryl-CoA dehydrogenase: acads (124872615).
Benzoyl phosphate <=> Benzoate. Benzoyl phosphate + H2O <=> Benzoate + Orthophosphate (R01421, EC 3.6.1.7). Catalysed by acylphosphatase: acyp1 (124884857).
D-Glucuronate <=> D-Glucuronate 1-phosphate. ATP + D-Glucuronate <=> ADP + D-Glucuronate 1-phosphate (R01476, EC 2.7.1.43). Catalysed by glucuronokinase: 124883490.
Pyridoxal <=> 4-Pyridoxate. Pyridoxal + Oxygen + H2O <=> 4-Pyridoxate + Hydrogen peroxide (R01709, EC 1.2.3.1). Catalysed by aldehyde oxidase: aox6.
Pyridoxamine <=> Pyridoxal. Pyridoxamine + H2O + Oxygen <=> Pyridoxal + Ammonia + Hydrogen peroxide (R01710, EC 1.4.3.5). Catalysed by pyridoxamine 5'-phosphate oxidase: pnpo (124875156).
Pyridoxine <=> Pyridoxal. Pyridoxine + Oxygen <=> Pyridoxal + Hydrogen peroxide (R01711, EC 1.4.3.5). Catalysed by pyridoxamine 5'-phosphate oxidase: pnpo.
L-Threonine <=> Glycine. L-Threonine <=> Glycine + Acetaldehyde (R00751, EC 4.1.2.48). Catalysed by threonine aldolase: tha1 (124875218).
(S)-Lactate <=> Pyruvate. (S)-Lactate + NAD+ <=> Pyruvate + NADH + H+ (R00703, EC 1.1.1.27). Catalysed by L-lactate dehydrogenase: ldha (124881859), ldhba (124882912), 124883554.
epsilon-Caprolactone <=> 6-Hydroxyhexanoic acid. epsilon-Caprolactone + H2O <=> 6-Hydroxyhexanoic acid (R03751, EC 3.1.1.17). Catalysed by gluconolactonase: rgn.
6-Hydroxyhexanoic acid <=> Adipate semialdehyde. 6-Hydroxyhexanoic acid + NADP+ <=> Adipate semialdehyde + NADPH + H+ (R05231, EC 1.1.1.2). Catalysed by alcohol dehydrogenase (NADP+): akr1a1b, akr1a1a.
3-Hydroxy-3-(4-methylpent-3-en-1-yl)glutaryl-CoA <=> 7-Methyl-3-oxo-6-octenoyl-CoA. 3-Hydroxy-3-(4-methylpent-3-en-1-yl)glutaryl-CoA <=> 7-Methyl-3-oxo-6-octenoyl-CoA + Acetate (R08090, EC 4.1.3.4). Catalysed by hydroxymethylglutaryl-CoA lyase: hmgcl (124855707), hmgcll1 (124858732).
3-Hydroxy-5-methylhex-4-enoyl-CoA <=> 5-Methyl-3-oxo-4-hexenoyl-CoA. 3-Hydroxy-5-methylhex-4-enoyl-CoA + NAD+ <=> 5-Methyl-3-oxo-4-hexenoyl-CoA + NADH + H+ (R08094, EC 1.1.1.35). Catalysed by 3-hydroxyacyl-CoA dehydrogenase: hadh.
O-Phospho-L-serine <=> 3-Phosphonooxypyruvate. O-Phospho-L-serine + 2-Oxoglutarate <=> 3-Phosphonooxypyruvate + L-Glutamate (R04173, EC 2.6.1.52). Catalysed by phosphoserine aminotransferase: psat1 (124877481).
Protoanemonin <=> cis-Acetylacrylate. Protoanemonin + H2O <=> cis-Acetylacrylate (R05510, EC 3.1.1.45). Catalysed by carboxymethylenebutenolidase: cmbl (124857870).
cis-4-Carboxymethylenebut-2-en-4-olide <=> 2-Maleylacetate. cis-4-Carboxymethylenebut-2-en-4-olide + H2O <=> 2-Maleylacetate (R03893, EC 3.1.1.45). Catalysed by carboxymethylenebutenolidase: cmbl.
Chloroacetaldehyde <=> Chloroacetic acid. Chloroacetaldehyde + NAD+ + H2O <=> Chloroacetic acid + NADH + H+ (R05286, EC 1.2.1.3). Catalysed by aldehyde dehydrogenase (NAD+): aldh16a1, 124866243, aldh3a2b, 124883747, 124883749.
trans-3-Chloro-2-propene-1-ol <=> trans-3-Chloroallyl aldehyde. trans-3-Chloro-2-propene-1-ol + NAD+ <=> trans-3-Chloroallyl aldehyde + NADH + H+ (R05233, EC 1.1.1.1). Catalysed by S-(hydroxymethyl)glutathione dehydrogenase / alcohol dehydrogenase: 124859784, adh5, 124884944, 124884994, 124885051.
trans-3-Chloroallyl aldehyde <=> trans-3-Chloroacrylic acid. trans-3-Chloroallyl aldehyde + H2O <=> trans-3-Chloroacrylic acid + 2 H+ (R05237, EC 1.2.1.3). Catalysed by aldehyde dehydrogenase (NAD+): aldh16a1, 124866243, aldh3a2b, 124883747, 124883749.
cis-3-Chloro-2-propene-1-ol <=> cis-3-Chloroallyl aldehyde. cis-3-Chloro-2-propene-1-ol + NAD+ <=> cis-3-Chloroallyl aldehyde + NADH + H+ (R05234, EC 1.1.1.1). Catalysed by S-(hydroxymethyl)glutathione dehydrogenase / alcohol dehydrogenase: 124859784, adh5, 124884944, 124884994, 124885051.
cis-3-Chloroallyl aldehyde <=> cis-3-Chloroacrylic acid. cis-3-Chloroallyl aldehyde + H2O <=> cis-3-Chloroacrylic acid + 2 H+ (R05238, EC 1.2.1.3). Catalysed by aldehyde dehydrogenase (NAD+): aldh16a1, 124866243, aldh3a2b, 124883747, 124883749.
Phenylacetaldehyde <=> Phenylacetic acid. Phenylacetaldehyde + NAD+ + H2O <=> Phenylacetic acid + NADH + H+ (R02536, EC 1.2.1.5). Catalysed by aldehyde dehydrogenase (NAD(P)+): 124862299, 124864331, aldh3b4.
Phenylacetaldehyde <=> Phenylacetic acid. Phenylacetaldehyde + NADP+ + H2O <=> Phenylacetic acid + NADPH + H+ (R02537, EC 1.2.1.5). Catalysed by aldehyde dehydrogenase (NAD(P)+): 124862299, 124864331, aldh3b4.
cis-2-Chloro-4-carboxymethylenebut-2-en-1,4-olide <=> 2-Chloromaleylacetate. cis-2-Chloro-4-carboxymethylenebut-2-en-1,4-olide + H2O <=> 2-Chloromaleylacetate (R05511, EC 3.1.1.45). Catalysed by carboxymethylenebutenolidase: cmbl.
trans-4-Carboxymethylenebut-2-en-4-olide <=> 2-Maleylacetate. trans-4-Carboxymethylenebut-2-en-4-olide + H2O <=> 2-Maleylacetate (R06838, EC 3.1.1.45). Catalysed by carboxymethylenebutenolidase: cmbl.
2,5-Dichloro-carboxymethylenebut-2-en-4-olide <=> 2,5-Dichloro-4-oxohex-2-enedioate. 2,5-Dichloro-carboxymethylenebut-2-en-4-olide + H2O <=> 2,5-Dichloro-4-oxohex-2-enedioate (R06835, EC 3.1.1.45). Catalysed by carboxymethylenebutenolidase: cmbl.
1-Hydroxymethylnaphthalene <=> 1-Naphthaldehyde. 1-Hydroxymethylnaphthalene + NAD+ <=> 1-Naphthaldehyde + NADH + H+ (R06917, EC 1.1.1.1). Catalysed by S-(hydroxymethyl)glutathione dehydrogenase / alcohol dehydrogenase: 124859784, adh5, 124884944, 124884994, 124885051.
(2-Naphthyl)methanol <=> 2-Naphthaldehyde. (2-Naphthyl)methanol + NAD+ <=> 2-Naphthaldehyde + NADH + H+ (R06927, EC 1.1.1.1). Catalysed by S-(hydroxymethyl)glutathione dehydrogenase / alcohol dehydrogenase: 124859784, adh5, 124884944, 124884994, 124885051.
2,4-Diamino-6-nitrotoluene <=> 4-Acetamido-2-amino-6-nitrotoluene. 2,4-Diamino-6-nitrotoluene + Acetyl-CoA <=> 4-Acetamido-2-amino-6-nitrotoluene + CoA (R08036, EC 2.3.1.5). Catalysed by arylamine N-acetyltransferase: 124867200, 124867201, 124867202.
Citronellyl-CoA <=> Geranoyl-CoA. Citronellyl-CoA + Acceptor <=> Geranoyl-CoA + Reduced acceptor (R08089, EC 1.3.99.-). Catalysed by citronellyl-CoA dehydrogenase: zgc:85777 (124879686).
5-Fluoromuconolactone <=> 2-Maleylacetate. 5-Fluoromuconolactone + H2O <=> 2-Maleylacetate + Hydrofluoric acid (R08120, EC 3.1.1.45). Catalysed by carboxymethylenebutenolidase: cmbl.
4-Fluoromuconolactone <=> 2-Maleylacetate. 4-Fluoromuconolactone + H2O <=> 2-Maleylacetate + Hydrofluoric acid (R08121, EC 3.1.1.45). Catalysed by carboxymethylenebutenolidase: cmbl.
L-Fuconate <=> 2-Dehydro-3-deoxy-L-fuconate. L-Fuconate <=> 2-Dehydro-3-deoxy-L-fuconate + H2O (R03688, EC 4.2.1.68). Catalysed by L-fuconate dehydratase: enosf1 (124857678).
2,3,5-Trichlorodienelactone <=> 2,3,5-Trichloromaleylacetate. 2,3,5-Trichlorodienelactone + H2O <=> 2,3,5-Trichloromaleylacetate (R09136, EC 3.1.1.45). Catalysed by carboxymethylenebutenolidase: cmbl.
3-Chloro-2-methyldienelactone <=> 3-Chloro-2-methylmaleylacetate. 3-Chloro-2-methyldienelactone + H2O <=> 3-Chloro-2-methylmaleylacetate (R09220, EC 3.1.1.45). Catalysed by carboxymethylenebutenolidase: cmbl.
2-Chloro-5-methyl-cis-dienelactone <=> 2-Chloro-5-methylmaleylacetate. 2-Chloro-5-methyl-cis-dienelactone + H2O <=> 2-Chloro-5-methylmaleylacetate (R09222, EC 3.1.1.45). Catalysed by carboxymethylenebutenolidase: cmbl.

[Other genes on the map]
amacr (124872997): alpha-methylacyl-CoA racemase isoform X1 [K01796; EC 5.1.99.4]
fuom (124858717): fucose mutarotase isoform X1 [K02431; EC 5.1.3.29]
pdhx (124856146): dihydrolipoamide dehydrogenase-binding protein of pyruvate dehydrogenase complex [K13997]

[Modules complete in this genome]
Pentose phosphate pathway (Pentose phosphate cycle) (M00004)
Pentose phosphate pathway, oxidative phase, glucose-6P => ribulose-5P (M00006)
Pentose phosphate pathway, non-oxidative phase, fructose-6P => ribose-5P (M00007)
